One subsystem of AGORA2 Streptococcus mutans TCI 219, a genome-scale metabolic model of Streptococcus mutans TCI 219, version 2.01: 7 reactions and 11 genes.

- S-Alkyl-L-cysteine S-oxide ⇌ 2-aminoacrylic acid + Alkyl sulfenate in the cytosol. S-Alkyl-L-cysteine S-oxide alkyl-sulfenate-lyase, encoded by KA5_RS0106285 or WP_032505763.1.
- 2 Aryl thiol + Hydroperoxide ⇌ H2O + alcohol + Oxidized thiol-containing reductant (R-S-S-R) in the cytosol. thiol-containing-reductant:hydroperoxide oxidoreductase, encoded by ahpC.
- Acetoacetate + Coenzyme M + NADP+ ⇌ CO2 + NADPH + 2-(2-Oxopropylthio)ethanesulfonate in the cytosol. 2-mercaptoethanesulfonate,acetoacetate:NADP+ oxidoreductase, encoded by WP_019316760.1.
- H2O + S-Methyl-3-phospho-1-thio-D-glycerate ⇌ H+ + S-Methyl-1-thio-D-glycerate + phosphate in the cytosol. S-Methyl-3-phospho-1-thio-D-glycerate phosphohydrolase, encoded by WP_019316967.1 or KA5_RS0105515.
- H+ + NADPH + Oxidized thioredoxin ⇌ NADP+ + Reduced thioredoxin in the cytosol. Thioredoxin reductase (EC 1.8.1.9), encoded by KA5_RS0103765 or KA5_RS0101965 or WP_002265036.1. MetaNetX MNXR84310.
- 2 Reduced glutathione + thiosulfate(2-) ⇌ Oxidized glutathione + Hydrogen sulfide + Sulfite in the cytosol. Thiosulfate thiol sulfurtransferase, encoded by WP_002262745.1 or KA5_RS0104600. MetaNetX MNXR84885.
- Hydrogen sulfide + 2 O2 → 2 H+ + sulfate in the cytosol. Hydrogen sulfide oxidation, no gene assigned.

Subsystem: Sulfur metabolism